Cardiolipin Biosynthesis CL(14:0/18:1(9Z)/18:3(9Z,12Z,15Z)/22:0) (SMP0096790, PW097813)

Organism: Drosophila melanogaster
Category: Metabolic

Summary:
Cardiolipin (CL) is an important component of the inner mitochondrial membrane where it constitutes about 20% of the total lipid composition. It is essential for the optimal function of numerous enzymes that are involved in mitochondrial energy metabolism (Wikipedia). Cardiolipin biosynthesis occurs mainly in the mitochondria, but there also exists an alternative synthesis route for CDP-diacylglycerol that takes place in the endoplasmic reticulum. This second route may supplement this pathway. All membrane-localized enzymes are coloured dark green in the image. First, dihydroxyacetone phosphate (or glycerone phosphate) from glycolysis is used by the cytosolic enzyme glycerol-3-phosphate dehydrogenase [NAD(+)] to synthesize sn-glycerol 3-phosphate. Second, the mitochondrial outer membrane enzyme glycerol-3-phosphate acyltransferase esterifies an acyl-group to the sn-1 position of sn-glycerol 3-phosphate to form 1-acyl-sn-glycerol 3-phosphate (lysophosphatidic acid or LPA). Third, the enzyme 1-acyl-sn-glycerol-3-phosphate acyltransferase converts LPA into phosphatidic acid (PA or 1,2-diacyl-sn-glycerol 3-phosphate) by esterifying an acyl-group to the sn-2 position of the glycerol backbone. PA is then transferred to the inner mitochondrial membrane to continue cardiolipin synthesis. Fourth, magnesium-dependent phosphatidate cytidylyltransferase catalyzes the conversion of PA into CDP-diacylglycerol. Fifth, CDP-diacylglycerol--glycerol-3-phosphate 3-phosphatidyltransferase synthesizes phosphatidylglycerophosphate (PGP). Sixth, phosphatidylglycerophosphatase and protein-tyrosine phosphatase dephosphorylates PGP to form phosphatidylglycerol (PG). Last, cardiolipin synthase catalyzes the synthesis of cardiolipin by transferring a phosphatidyl group from a second CDP-diacylglycerol to PG. It requires a divalent metal cation cofactor.

Reactions:
1. NADH + Dihydroxyacetone phosphate + Hydrogen Ion => NAD + Glycerol 3-phosphate; catalyst: Glycerol-3-phosphate dehydrogenase [NAD(+)], cytoplasmic (Gpdh)
2. Tetradecanoyl-CoA + Glycerol 3-phosphate => Coenzyme A + LPA(14:0/0:0); catalyst: BcDNA.GH07066 (mino)
3. Oleoyl-CoA + LPA(14:0/0:0) => Coenzyme A + PA(14:0/18:1(9Z)); catalyst: 1-acyl-sn-glycerol-3-phosphate acyltransferase (Agpat1)
4. Transport: PA(14:0/18:1(9Z)) [Mitochondrial Outer Membrane] => PA(14:0/18:1(9Z)) [Mitochondrial Inner Membrane]
5. Cytidine triphosphate + PA(14:0/18:1(9Z)) => CDP-DG(14:0/18:1(9Z)) + Pyrophosphate; catalyst: Phosphatidate cytidylyltransferase (CdsA-RA); EC 2.7.7.41
6. CDP-DG(14:0/18:1(9Z)) + Glycerol 3-phosphate => Cytidine monophosphate + PGP(14:0/18:1(9Z)); catalyst: CDP-diacylglycerol--glycerol-3-phosphate 3-phosphatidyltransferase (PL D); EC 2.7.8.5
7. Water + PGP(14:0/18:1(9Z)) => PG(14:0/18:1(9Z)) + Phosphate; catalyst: Phosphatidylglycerophosphatase and protein-tyrosine phosphatase 1 (PTPMT1)
8. PG(14:0/18:1(9Z)) + CDP-DG(18:3(9Z,12Z,15Z)/22:0) => Cytidine monophosphate + CL(14:0/18:1(9Z)/18:3(9Z,12Z,15Z)/22:0); catalyst: Probable cardiolipin synthase (CMP-forming) (CLS)

Linked pathways:
Glycolysis via Dihydroxyacetone phosphate

Proteins:
Phosphatidate cytidylyltransferase (CdsA-RA, B6IDT4); BcDNA.GH07066 (mino, Q9Y137); 1-acyl-sn-glycerol-3-phosphate acyltransferase (Agpat1, Q9VYJ4); Glycerol-3-phosphate dehydrogenase [NAD(+)], cytoplasmic (Gpdh, Q9VML0); CDP-diacylglycerol--glycerol-3-phosphate 3-phosphatidyltransferase (PL D, Q9VE36); Phosphatidylglycerophosphatase and protein-tyrosine phosphatase 1 (PTPMT1, Q9VCI6); Probable cardiolipin synthase (CMP-forming) (CLS, Q9VBN4)

Metabolites:
CDP-DG(14:0/18:1(9Z)); CDP-DG(18:3(9Z,12Z,15Z)/22:0); CL(14:0/18:1(9Z)/18:3(9Z,12Z,15Z)/22:0); Coenzyme A; Cytidine monophosphate; Cytidine triphosphate; Dihydroxyacetone phosphate; Glycerol 3-phosphate; Hydrogen Ion; LPA(14:0/0:0); NAD; NADH; Oleoyl-CoA; PA(14:0/18:1(9Z)); PG(14:0/18:1(9Z)); PGP(14:0/18:1(9Z)); Phosphate; Pyrophosphate; Tetradecanoyl-CoA; Water